One subsystem of Path2Models BMID000000140704, a genome-scale metabolic model of Mycobacterium sp. (strain MCS): 55 reactions and 137 genes.
The model assigns no subsystems; reactions are grouped by the KEGG pathway of their KEGG reaction, so a group may be only a fragment of its pathway. Arrows are two-way because the pipeline did not curate directions.

- H(+) + L-glutamine zwitterion + ADP + phosphate ⇌ NH4(+) + ATP + L-glutamate in the intracellular. L-Glutamate:ammonia ligase (ADP-forming) (EC 6.3.1.2), encoded by Mmcs_0233 or Mmcs_0512 or Mmcs_0870 or Mmcs_2057 or Mmcs_2754 or Mmcs_3320 or Mmcs_3328 or Mmcs_4892 or Mmcs_5344 or MetaCyc_GHQ8_236_MONOMER or MetaCyc_GHQ8_2772_MONOMER or MetaCyc_GHQ8_516_MONOMER or MetaCyc_GHQ8_876_MONOMER or MetaCyc_GHQ8_2071_MONOMER or MetaCyc_GHQ8_3348_MONOMER or MetaCyc_GHQ8_3356_MONOMER or MetaCyc_GHQ8_4946_MONOMER or MetaCyc_GHQ8_5404_MONOMER.
- H2O + NAD(+) + L-glutamate ⇌ H(+) + NADH(2-) + NH4(+) + 2-oxoglutarate in the intracellular. L-glutamate:NAD+ oxidoreductase (deaminating) (EC 1.4.1.2, 1.4.1.3, 1.4.1.4), encoded by Mmcs_3614 or Mmcs_4267 or Mmcs_3043 or Mmcs_3044 or Mmcs_5065 or Mmcs_5066 or MetaCyc_GHQ8_3648_MONOMER.
- H2O + NADP(+) + L-glutamate ⇌ H(+) + NH4(+) + 2-oxoglutarate + NADPH in the intracellular. L-Glutamate:NADP+ oxidoreductase (deaminating) (EC 1.4.1.13, 1.4.1.2, 1.4.1.3, 1.4.1.4), encoded by Mmcs_4267 or Mmcs_3043 or Mmcs_3044 or Mmcs_3614 or Mmcs_5065 or Mmcs_5066 or MetaCyc_GHQ8_4920_MONOMER or MetaCyc_GHQ8_4311_MONOMER or MetaCyc_GHQ8_4948_MONOMER or MetaCyc_GHQ8_4949_MONOMER.
- 2-oxoglutarate + N(2)-acetyl-L-ornithine zwitterion ⇌ 2-acetamido-5-oxopentanoate + L-glutamate in the intracellular. N2-Acetyl-L-ornithine:2-oxoglutarate aminotransferase (EC 2.6.1.11), encoded by Mmcs_2969 or MetaCyc_GHQ8_2993_MONOMER or MetaCyc_GHQ8_4544_MONOMER.
- H(+) + N-acetyl-L-gamma-glutamyl phosphate(3-) + NADPH ⇌ 2-acetamido-5-oxopentanoate + NADP(+) + phosphate in the intracellular. N-acetyl-L-glutamate-5-semialdehyde:NADP+ 5-oxidoreductase (phosphrylating) (EC 1.2.1.38), encoded by Mmcs_2972 or MetaCyc_GHQ8_2996_MONOMER.
- 2 H2O + (S)-1-pyrroline-5-carboxylate + NADP(+) ⇌ H(+) + NADPH + L-glutamate in the intracellular. (S)-1-pyrroline-5-carboxylate:NADP+ oxidoreductase (EC 1.5.1.12), encoded by Mmcs_4026 or MetaCyc_GHQ8_4068_MONOMER.
- 2 H2O + (S)-1-pyrroline-5-carboxylate + NAD(+) ⇌ H(+) + NADH(2-) + L-glutamate in the intracellular. (S)-1-pyrroline-5-carboxylate:NAD+ oxidoreductase (EC 1.5.1.-, 1.5.1.12), encoded by Mmcs_4026.
- H(+) + CoA + N-acetyl-L-glutamate(2-) ⇌ acetyl-CoA(4-) + L-glutamate in the intracellular. acetyl-CoA:L-glutamate N-acetyltransferase (EC 2.1.4.1, 2.3.1.1), encoded by Mmcs_2122 or Mmcs_2971 or MetaCyc_GHQ8_2136_MONOMER.
- L-ornithinium(1+) + N-acetyl-L-glutamate(2-) ⇌ N(2)-acetyl-L-ornithine zwitterion + L-glutamate in the intracellular. N2-Acetyl-L-ornithine:L-glutamate N-acetyltransferase (EC 2.3.1.35), encoded by Mmcs_2971 or MetaCyc_GHQ8_2995_MONOMER.
- H2O + N(2)-acetyl-L-ornithine zwitterion ⇌ L-ornithinium(1+) + acetate in the intracellular. N2-Acetyl-L-ornithine amidohydrolase (EC 3.5.1.14, 3.5.1.16), encoded by Mmcs_2971.
- H(+) + L-citrulline zwitterion + phosphate ⇌ L-ornithinium(1+) + carbamoyl phosphate(2-) in the intracellular. Carbamoyl-phosphate:L-ornithine carbamoyltransferase (EC 2.1.3.3), encoded by Mmcs_2968 or MetaCyc_GHQ8_2992_MONOMER.
- L-ornithinium(1+) + 2-oxoglutarate ⇌ L-glutamic 5-semialdehyde zwitterion + L-glutamate in the intracellular. L-Ornithine:2-oxo-acid aminotransferase (EC 2.6.1.13), encoded by MetaCyc_GHQ8_1001_MONOMER.
- H2O + L-glutamic 5-semialdehyde zwitterion + NAD(+) ⇌ 2 H(+) + NADH(2-) + L-glutamate in the intracellular. L-Glutamate 5-semialdehyde:NAD+ oxidoreductase (EC 1.5.1.12), encoded by Mmcs_4026.
- ATP + L-glutamate ⇌ L-gamma-glutamyl phosphate(2-) + ADP in the intracellular. ATP:L-glutamate 5-phosphotransferase (EC 2.7.2.11), encoded by Mmcs_3547 or MetaCyc_GHQ8_3579_MONOMER.
- H(+) + L-gamma-glutamyl phosphate(2-) + NADPH ⇌ L-glutamic 5-semialdehyde zwitterion + NADP(+) + phosphate in the intracellular. L-glutamate-5-semialdehyde:NADP+ 5-oxidoreductase (phosphorylating) (EC 1.2.1.41), encoded by Mmcs_3538 or MetaCyc_GHQ8_3570_MONOMER.
- H(+) + H2O + (S)-1-pyrroline-5-carboxylate ⇌ L-glutamic 5-semialdehyde zwitterion in the intracellular. R03314, no gene assigned.
- 2 H(+) + (S)-1-pyrroline-5-carboxylate + NADPH ⇌ L-proline + NADP(+) in the intracellular. L-Proline:NADP+ 5-oxidoreductase (EC 1.5.1.2), encoded by Mmcs_0668 or Mmcs_4025 or MetaCyc_GHQ8_673_MONOMER.
- H(+) + H(+) + NADPH + 1-pyrroline-3-hydroxy-5-carboxylate ⇌ NADP(+) + trans-4-hydroxy-L-proline zwitterion in the intracellular. trans-4-Hydroxy-L-proline:NADP+ 5-oxidoreductase (EC 1.5.1.12, 1.5.1.2), encoded by Mmcs_0668.
- H(+) + H(+) + NADH(2-) + 1-pyrroline-3-hydroxy-5-carboxylate ⇌ NAD(+) + trans-4-hydroxy-L-proline zwitterion in the intracellular. trans-4-Hydroxy-L-proline:NAD+ 5-oxidoreductase (EC 1.5.1.12, 1.5.1.2), encoded by Mmcs_0668.
- H(+) + FADH2 + 1-pyrroline-3-hydroxy-5-carboxylate ⇌ trans-4-hydroxy-L-proline zwitterion + FAD in the intracellular. trans-4-Hydroxy-L-proline:(acceptor) oxidoreductase (EC 1.5.-.-, 1.5.1.12, 1.5.99.8), encoded by Mmcs_0668.
- H(+) + H(+) + NADH(2-) + (S)-1-pyrroline-5-carboxylate ⇌ L-proline + NAD(+) in the intracellular. L-Proline:NAD+ 5-oxidoreductase (EC 1.5.1.2, 1.5.99.8), encoded by Mmcs_0668 or Mmcs_4025.
- 2 H2O + NAD(+) + 1-pyrroline-3-hydroxy-5-carboxylate ⇌ H(+) + NADH(2-) + 4-hydroxy-L-glutamate(1-) in the intracellular. L-1-Pyrroline-3-hydroxy-5-carboxylate:NAD+ oxidoreductase (EC 1.5.1.-, 1.5.1.12), encoded by Mmcs_4026 or MetaCyc_GHQ8_4068_MONOMER.
- 2 H2O + NADP(+) + 1-pyrroline-3-hydroxy-5-carboxylate ⇌ H(+) + 4-hydroxy-L-glutamate(1-) + NADPH in the intracellular. L-1-Pyrroline-3-hydroxy-5-carboxylate:NADP+ oxidoreductase (EC 1.5.1.12), encoded by Mmcs_4026.
- H2O + L-4-hydroxyglutamate semialdehyde + NAD(+) ⇌ 2 H(+) + NADH(2-) + 4-hydroxy-L-glutamate(1-) in the intracellular. L-erythro-4-Hydroxyglutamate:NAD+ oxidoreductase (EC 1.5.1.12, 1.5.99.8), encoded by Mmcs_4026 or Mmcs_4025.
- H2O + 4-ammoniobutanal + NAD(+) ⇌ 2 H(+) + NADH(2-) + 4-aminobutanoate in the intracellular. 4-aminobutanal:NAD+ 1-oxidoreductase (EC 1.2.1.-, 1.2.1.19, 1.2.1.3), encoded by Mmcs_0090 or Mmcs_0627 or Mmcs_1270 or Mmcs_4395 or Mmcs_4578 or MetaCyc_GHQ8_2291_MONOMER.
- H2O + 4-ammoniobutanal + NADP(+) ⇌ 2 H(+) + 4-aminobutanoate + NADPH in the intracellular. 4-Aminobutyraldehyde:NAD+ oxidoreductase (EC 1.2.1.3), encoded by Mmcs_0090 or Mmcs_0627 or Mmcs_1270 or Mmcs_4395 or Mmcs_4578.
- urea + 4-aminobutanoate ⇌ 4-guanidinobutanoic acid zwitterion + H2O in the intracellular. 4-Guanidinobutanoate amidinohydrolase (EC 3.5.3.7), encoded by MetaCyc_GHQ8_3050_MONOMER.
- H2O + 4-guanidiniumylbutanamide(1+) ⇌ 4-guanidinobutanoic acid zwitterion + NH4(+) in the intracellular. 4-Guanidinobutanamide amidohydrolase (EC 3.5.1.4), encoded by Mmcs_1995 or Mmcs_2705 or Mmcs_3451 or Mmcs_5150 or MetaCyc_GHQ8_2782_MONOMER or MetaCyc_GHQ8_5353_MONOMER or MetaCyc_GHQ8_1853_MONOMER or MetaCyc_GHQ8_2009_MONOMER or MetaCyc_GHQ8_2723_MONOMER or MetaCyc_GHQ8_3483_MONOMER or MetaCyc_GHQ8_5210_MONOMER.
- 2 H(+) + urea + H2O ⇌ CO(2) + 2 NH4(+) in the intracellular. Urea amidohydrolase (EC 3.5.1.5), encoded by Mmcs_2805 or Mmcs_2806 or Mmcs_2807 or MetaCyc_GHQ8_2823_MONOMER or MetaCyc_GHQ8_2824_MONOMER or MetaCyc_GHQ8_2825_MONOMER.
- 3 H(+) + urea-1-carboxylate + H2O ⇌ 2 CO(2) + 2 NH4(+) in the intracellular. urea-1-carboxylate amidohydrolase (EC 3.5.1.54), encoded by Mmcs_1841 or MetaCyc_GHQ8_270_MONOMER or MetaCyc_GHQ8_271_MONOMER or MetaCyc_GHQ8_1852_MONOMER.
- 2 H(+) + carbamoyl phosphate(2-) + ADP ⇌ CO(2) + NH4(+) + ATP in the intracellular. ATP:carbamate phosphotransferase (EC 2.7.2.2), no gene assigned.
- H(+) + S-adenosyl-L-methionine ⇌ CO(2) + S-adenosylmethioninaminium in the intracellular. S-adenosyl-L-methionine carboxy-lyase [(5-deoxy-5-adenosyl)(3-aminopropyl)methylsulfonium-forming] (EC 4.1.1.50), no gene assigned.
- H(+) + spermidine(3+) + 5'-S-methyl-5'-thioadenosine ⇌ putrescine + S-adenosylmethioninaminium in the intracellular. S-adenosylmethioninamine:putrescine 3-aminopropyltransferase (EC 2.5.1.16), encoded by Mmcs_1882 or MetaCyc_GHQ8_1894_MONOMER.
- H(+) + 5'-S-methyl-5'-thioadenosine + spermine(4+) ⇌ spermidine(3+) + S-adenosylmethioninaminium in the intracellular. S-adenosylmethioninamine:spermidine 3-aminopropyltransferase (EC 2.5.1.16, 2.5.1.22), encoded by Mmcs_1882.
- H2O + agmatinium(2+) ⇌ urea + putrescine in the intracellular. Agmatine amidinohydrolase (EC 3.5.3.11), encoded by Mmcs_1825 or Mmcs_2256 or Mmcs_2734 or Mmcs_3024 or Mmcs_3283 or Mmcs_5283 or MetaCyc_GHQ8_3311_MONOMER or MetaCyc_GHQ8_1837_MONOMER or MetaCyc_GHQ8_2274_MONOMER or MetaCyc_GHQ8_2752_MONOMER or MetaCyc_GHQ8_3050_MONOMER or MetaCyc_GHQ8_5343_MONOMER.
- NH4(+) + hydrogen peroxide + 4-ammoniobutanal ⇌ putrescine + H2O + dioxygen in the intracellular. Putrescine:oxygen oxidoreductase (deaminating) (EC 1.4.3.10, 1.4.3.22, 1.4.3.6), encoded by MetaCyc_GHQ8_2014_MONOMER.
- H(+) + NH4(+) + 4-acetamidobutanal + hydrogen peroxide ⇌ H(+) + N-acetylputrescinium + H2O + dioxygen in the intracellular. N-Acetylputrescine:oxygen oxidoreductase(deaminating)(flavin-containing) (EC 1.4.3.4), encoded by Mmcs_1556 or MetaCyc_GHQ8_2014_MONOMER or MetaCyc_GHQ8_1566_MONOMER.
- 4 H2O + 2 L-citrulline zwitterion + 2 nitric oxide + 3 NADP(+) ⇌ H(+) + 4 dioxygen + 3 NADPH + 2 L-argininium(1+) in the intracellular. L-Arginine,NADPH:oxygen oxidoreductase (nitric-oxide-forming) (EC 1.14.13.165, 1.14.13.39), encoded by Mmcs_4276.
- L-argininium(1+) + fumarate(2-) ⇌ (N(omega)-L-arginino)succinate(1-) in the intracellular. 2-(Nomega-L-arginino)succinate arginine-lyase (fumarate-forming) (EC 4.3.2.1), encoded by Mmcs_2965 or MetaCyc_GHQ8_2989_MONOMER.
- H(+) + diphosphate(3-) + AMP + (N(omega)-L-arginino)succinate(1-) ⇌ L-citrulline zwitterion + ATP + L-aspartate(1-) in the intracellular. L-Citrulline:L-aspartate ligase (AMP-forming) (EC 6.3.4.5), encoded by Mmcs_2966 or MetaCyc_GHQ8_2990_MONOMER.
- H2O + L-argininium(1+) ⇌ NH4(+) + L-citrulline zwitterion in the intracellular. L-Arginine iminohydrolase (EC 3.5.3.15, 3.5.3.6), encoded by Mmcs_4276 or MetaCyc_GHQ8_4320_MONOMER.
- H(+) + creatinine + H2O ⇌ NH4(+) + N-methylhydantoin in the intracellular. Creatinine iminohydrolase (EC 3.5.4.1, 3.5.4.21), encoded by Mmcs_3601.
- 2 H(+) + N-carbamoylsarcosinate + ADP + phosphate ⇌ N-methylhydantoin + 2 H2O + ATP in the intracellular. N-Methylimidazolidine-2,4-dione amidohydrolase (ATP-hydrolysing) (EC 3.5.2.14), encoded by Mmcs_5242 or Mmcs_5243.
- H2O + L-glutamine zwitterion ⇌ NH4(+) + L-glutamate in the intracellular. L-Glutamine amidohydrolase (EC 1.4.1.13, 1.4.7.1, 3.5.1.2, 3.5.1.38, 4.3.3.6, 6.3.5.4, 6.3.5.5), encoded by Mmcs_0233 or Mmcs_0512 or Mmcs_0870 or Mmcs_2057 or Mmcs_2754 or Mmcs_3320 or Mmcs_3328 or Mmcs_4892 or Mmcs_5344 or MetaCyc_GHQ8_543_MONOMER or MetaCyc_GHQ8_1298_MONOMER or MetaCyc_GHQ8_2266_MONOMER or MetaCyc_GHQ8_3120_MONOMER or MetaCyc_GHQ8_3230_MONOMER or MetaCyc_GHQ8_3665_MONOMER or MetaCyc_GHQ8_4920_MONOMER or MetaCyc_GHQ8_2069_MONOMER or MetaCyc_GHQ8_2384_MONOMER or MetaCyc_GHQ8_2385_MONOMER or MetaCyc_GHQ8_3327_MONOMER or MetaCyc_GHQ8_4948_MONOMER or MetaCyc_GHQ8_4949_MONOMER.
- putrescine + 2-oxoglutarate ⇌ 4-ammoniobutanal + L-glutamate in the intracellular. putrescine:2-oxoglutarate aminotransferase (EC 2.6.1.29, 2.6.1.82), encoded by MetaCyc_GHQ8_2993_MONOMER.
- H2O + L-argininium(1+) ⇌ L-ornithinium(1+) + urea in the intracellular. L-Arginine amidinohydrolase (EC 3.5.3.1), no gene assigned.
- H(+) + urea-1-carboxylate + ADP + phosphate ⇌ urea + ATP + bicarbonate in the intracellular. Urea:carbon-dioxide ligase (ADP-forming) (EC 6.3.4.6), encoded by Mmcs_1840.
- H2O + creatine zwitterion ⇌ urea + sarcosine in the intracellular. Creatine amidinohydrolase (EC 3.5.3.3), no gene assigned.
- dioxygen + L-argininium(1+) ⇌ CO(2) + H2O + 4-guanidiniumylbutanamide(1+) in the intracellular. L-Arginine:oxygen 2-oxidoreductase (decarboxylating) (EC 1.13.12.1), no gene assigned.
- H(+) + L-argininium(1+) ⇌ CO(2) + agmatinium(2+) in the intracellular. L-arginine carboxy-lyase (agmatine-forming) (EC 4.1.1.19), encoded by MetaCyc_GHQ8_233_MONOMER.
- 2 H(+) + NADH(2-) + 4-acetamidobutanoate ⇌ 4-acetamidobutanal + H2O + NAD(+) in the intracellular. N4-Acetylaminobutanal:NAD+ oxidoreductase (EC 1.2.1.3), encoded by Mmcs_0090 or Mmcs_0627 or Mmcs_1270 or Mmcs_4395 or Mmcs_4578 or MetaCyc_GHQ8_93_MONOMER or MetaCyc_GHQ8_200_MONOMER or MetaCyc_GHQ8_220_MONOMER or MetaCyc_GHQ8_618_MONOMER or MetaCyc_GHQ8_1674_MONOMER or MetaCyc_GHQ8_1793_MONOMER or MetaCyc_GHQ8_1796_MONOMER or MetaCyc_GHQ8_2022_MONOMER or MetaCyc_GHQ8_2560_MONOMER or MetaCyc_GHQ8_3713_MONOMER or MetaCyc_GHQ8_3755_MONOMER or MetaCyc_GHQ8_4441_MONOMER or MetaCyc_GHQ8_4629_MONOMER or MetaCyc_GHQ8_4835_MONOMER or MetaCyc_GHQ8_632_MONOMER or MetaCyc_GHQ8_1648_MONOMER.
- 2 H(+) + NADH(2-) + N-(3-carboxylatopropanoyl)-L-glutamate(3-) ⇌ N-succinyl-L-glutamic 5-semialdehyde(2-) + H2O + NAD(+) in the intracellular. N-succinyl-L-glutamate 5-semialdehyde:NAD+ oxidoreductase (EC 1.2.1.71), encoded by MetaCyc_GHQ8_93_MONOMER or MetaCyc_GHQ8_200_MONOMER or MetaCyc_GHQ8_220_MONOMER or MetaCyc_GHQ8_618_MONOMER or MetaCyc_GHQ8_1674_MONOMER or MetaCyc_GHQ8_1793_MONOMER or MetaCyc_GHQ8_1796_MONOMER or MetaCyc_GHQ8_2022_MONOMER or MetaCyc_GHQ8_2560_MONOMER or MetaCyc_GHQ8_3713_MONOMER or MetaCyc_GHQ8_3755_MONOMER or MetaCyc_GHQ8_4441_MONOMER or MetaCyc_GHQ8_4629_MONOMER or MetaCyc_GHQ8_4835_MONOMER.
- H(+) + AH2 + (S)-1-pyrroline-5-carboxylate ⇌ L-proline + an oxidized electron acceptor in the intracellular. L-proline:(acceptor) oxidoreductase (EC 1.5.99.8), encoded by Mmcs_4025 or Mmcs_0668 or MetaCyc_GHQ8_4067_MONOMER.
- ATP + N-acetyl-L-glutamate(2-) ⇌ N-acetyl-L-gamma-glutamyl phosphate(3-) + ADP in the intracellular. ATP:N-acetyl-L-glutamate 5-phosphotransferase (EC 2.7.2.8), encoded by Mmcs_2970 or MetaCyc_GHQ8_2994_MONOMER.
- creatinine + H2O ⇌ creatine zwitterion in the intracellular. Creatinine amidohydrolase (EC 3.5.2.10), encoded by Mmcs_0866 or MetaCyc_GHQ8_872_MONOMER or MetaCyc_GHQ8_1012_MONOMER.

Genes: Mmcs_2805, Mmcs_2806, Mmcs_2807, MetaCyc_GHQ8_2823_MONOMER, MetaCyc_GHQ8_2824_MONOMER, MetaCyc_GHQ8_2825_MONOMER, Mmcs_2966, MetaCyc_GHQ8_2990_MONOMER, Mmcs_2965, MetaCyc_GHQ8_2989_MONOMER, Mmcs_3614, Mmcs_4267, Mmcs_3043, Mmcs_3044, Mmcs_5065, Mmcs_5066, MetaCyc_GHQ8_3648_MONOMER, MetaCyc_GHQ8_4920_MONOMER, MetaCyc_GHQ8_4311_MONOMER, MetaCyc_GHQ8_4948_MONOMER, MetaCyc_GHQ8_4949_MONOMER, Mmcs_0233, Mmcs_0512, Mmcs_0870, Mmcs_2057, Mmcs_2754, Mmcs_3320, Mmcs_3328, Mmcs_4892, Mmcs_5344, MetaCyc_GHQ8_236_MONOMER, MetaCyc_GHQ8_2772_MONOMER, MetaCyc_GHQ8_516_MONOMER, MetaCyc_GHQ8_876_MONOMER, MetaCyc_GHQ8_2071_MONOMER, MetaCyc_GHQ8_3348_MONOMER, MetaCyc_GHQ8_3356_MONOMER, MetaCyc_GHQ8_4946_MONOMER, MetaCyc_GHQ8_5404_MONOMER, Mmcs_4026, MetaCyc_GHQ8_4068_MONOMER, Mmcs_1882, MetaCyc_GHQ8_1894_MONOMER, Mmcs_2968, MetaCyc_GHQ8_2992_MONOMER, Mmcs_2122, Mmcs_2971, MetaCyc_GHQ8_2136_MONOMER, Mmcs_2970, MetaCyc_GHQ8_2994_MONOMER, Mmcs_2972, MetaCyc_GHQ8_2996_MONOMER, Mmcs_2969, MetaCyc_GHQ8_2993_MONOMER, MetaCyc_GHQ8_4544_MONOMER, MetaCyc_GHQ8_2995_MONOMER, Mmcs_0668, Mmcs_4025, MetaCyc_GHQ8_673_MONOMER, MetaCyc_GHQ8_4067_MONOMER, Mmcs_5242, Mmcs_5243, Mmcs_1995, Mmcs_2705, Mmcs_3451, Mmcs_5150, MetaCyc_GHQ8_2782_MONOMER, MetaCyc_GHQ8_5353_MONOMER, MetaCyc_GHQ8_1853_MONOMER, MetaCyc_GHQ8_2009_MONOMER, MetaCyc_GHQ8_2723_MONOMER, MetaCyc_GHQ8_3483_MONOMER, MetaCyc_GHQ8_5210_MONOMER, Mmcs_1825, Mmcs_2256, Mmcs_2734, Mmcs_3024, Mmcs_3283, Mmcs_5283, MetaCyc_GHQ8_3311_MONOMER, MetaCyc_GHQ8_1837_MONOMER, MetaCyc_GHQ8_2274_MONOMER, MetaCyc_GHQ8_2752_MONOMER, MetaCyc_GHQ8_3050_MONOMER, MetaCyc_GHQ8_5343_MONOMER, Mmcs_3547, MetaCyc_GHQ8_3579_MONOMER, Mmcs_3538, MetaCyc_GHQ8_3570_MONOMER, Mmcs_0090, Mmcs_0627, Mmcs_1270, Mmcs_4395, Mmcs_4578, MetaCyc_GHQ8_2291_MONOMER, Mmcs_1556, MetaCyc_GHQ8_2014_MONOMER, MetaCyc_GHQ8_1566_MONOMER, MetaCyc_GHQ8_93_MONOMER, MetaCyc_GHQ8_200_MONOMER, MetaCyc_GHQ8_220_MONOMER, MetaCyc_GHQ8_618_MONOMER, MetaCyc_GHQ8_1674_MONOMER, MetaCyc_GHQ8_1793_MONOMER, MetaCyc_GHQ8_1796_MONOMER, MetaCyc_GHQ8_2022_MONOMER, MetaCyc_GHQ8_2560_MONOMER, MetaCyc_GHQ8_3713_MONOMER, MetaCyc_GHQ8_3755_MONOMER, MetaCyc_GHQ8_4441_MONOMER, MetaCyc_GHQ8_4629_MONOMER, MetaCyc_GHQ8_4835_MONOMER, MetaCyc_GHQ8_632_MONOMER, MetaCyc_GHQ8_1648_MONOMER, Mmcs_1840, Mmcs_1841, MetaCyc_GHQ8_270_MONOMER, MetaCyc_GHQ8_271_MONOMER, MetaCyc_GHQ8_1852_MONOMER, Mmcs_4276, MetaCyc_GHQ8_4320_MONOMER, Mmcs_0866, MetaCyc_GHQ8_872_MONOMER, MetaCyc_GHQ8_1012_MONOMER, Mmcs_3601, MetaCyc_GHQ8_543_MONOMER, MetaCyc_GHQ8_1298_MONOMER, MetaCyc_GHQ8_2266_MONOMER, MetaCyc_GHQ8_3120_MONOMER, MetaCyc_GHQ8_3230_MONOMER, MetaCyc_GHQ8_3665_MONOMER, MetaCyc_GHQ8_2069_MONOMER, MetaCyc_GHQ8_2384_MONOMER, MetaCyc_GHQ8_2385_MONOMER, MetaCyc_GHQ8_3327_MONOMER, MetaCyc_GHQ8_1001_MONOMER, MetaCyc_GHQ8_233_MONOMER

Subsystem: Arginine and proline metabolism